EMBL GEMs endosymbiont of unidentified scaly snail isolate Monju: Amino Acid Metabolism
Organism: endosymbiont of unidentified scaly snail isolate Monju
3 reactions and 4 genes.
The model file names no subsystems; reactions are grouped by the subsystem or pathway that their identifiers have in BiGG, VMH, KEGG or MetaCyc, so a group may be only a fragment of its pathway.

1. L-alanine dehydrogenase, EC 1.4.1.1
   L-Alanine + H2O + NAD+ → H+ + NADH + Ammonium + Pyruvate  (cytosol)
   Genes: WP_043108160.1 or WP_081999862.1

2. Ornithine transacetylase, EC 2.3.1.35
   N2-Acetyl-L-ornithine + L-Glutamate ⇌ N-Acetyl-L-glutamate + Ornithine  (cytosol)
   Genes: WP_043107113.1

3. Phosphoserine:homoserine phosphotransferase
   L-Homoserine + O-Phospho-L-serine → O-Phospho-L-homoserine + L-Serine  (cytosol)
   Genes: WP_043108887.1